De Novo Triacylglycerol Biosynthesis TG(14:1(9Z)/15:0/22:6(4Z,7Z,10Z,13Z,16Z,19Z)) (SMP0073139, PW074155)

Organism: Bos taurus
Category: Metabolic

Reactions:
1. NADH + Dihydroxyacetone phosphate + Hydrogen Ion => NAD + Glycerol 3-phosphate; catalysed by Glycerol-3-phosphate dehydrogenase [NAD(+)], cytoplasmic (GPD1)
2. Myristoleoyl-CoA + Glycerol 3-phosphate => Coenzyme A + LPA(14:1(9Z)/0:0); catalysed by Dihydroxyacetone phosphate acyltransferase (GNPAT)
3. Transport: LPA(14:1(9Z)/0:0) [Mitochondrial Outer Membrane] => LPA(14:1(9Z)/0:0) [Endoplasmic Reticulum Membrane]
4. Pentadecanoyl-CoA + LPA(14:1(9Z)/0:0) => Coenzyme A + PA(14:1(9Z)/15:0); catalysed by 1-acyl-sn-glycerol-3-phosphate acyltransferase alpha (AGPAT1)
5. Water + PA(14:1(9Z)/15:0) => DG(14:1(9Z)/15:0/0:0) + Phosphate; catalysed by Lipin 1 (LPIN1)
6. Docosahexaenoyl-CoA + DG(14:1(9Z)/15:0/0:0) => Coenzyme A + TG(14:1(9Z)/15:0/22:6(4Z,7Z,10Z,13Z,16Z,19Z)); catalysed by Diacylglycerol O-acyltransferase 1 (DGAT1)

Linked pathways:
Glycolysis via Dihydroxyacetone phosphate

Proteins:
Glycerol-3-phosphate dehydrogenase [NAD(+)], cytoplasmic (GPD1, Q5EA88); Dihydroxyacetone phosphate acyltransferase (GNPAT, A4IF87); Lipin 1 (LPIN1, E1BPE8); Diacylglycerol O-acyltransferase 1 (DGAT1, Q8MK44); 1-acyl-sn-glycerol-3-phosphate acyltransferase alpha (AGPAT1, Q95JH2)

Metabolites:
Coenzyme A; DG(14:1(9Z)/15:0/0:0); Dihydroxyacetone phosphate; Docosahexaenoyl-CoA; Glycerol 3-phosphate; Hydrogen Ion; LPA(14:1(9Z)/0:0); Myristoleoyl-CoA; NAD; NADH; PA(14:1(9Z)/15:0); Pentadecanoyl-CoA; Phosphate; TG(14:1(9Z)/15:0/22:6(4Z,7Z,10Z,13Z,16Z,19Z)); Water

Summary:
A triglyceride (TG, triacylglycerol, TAG, or triacylglyceride) is an ester derived from glycerol and three fatty acids. Triglycerides are the main constituents of body fat in humans and other animals, as well as vegetable fat. They are also present in the blood to enable the bidirectional transference of adipose fat and blood glucose from the liver, and are a major component of human skin oils (Wikipedia). De novo biosynthesis of triglycerides is also known as the phosphatidic acid pathway, and it is mainly associated with the liver and adipose tissue. All membrane-localized enzymes are coloured dark green in the image. First, dihydroxyacetone phosphate (or glycerone phosphate) from glycolysis is used by the cytosolic enzyme glycerol-3-phosphate dehydrogenase [NAD(+)] to synthesize sn-glycerol 3-phosphate. Second, the mitochondrial outer membrane enzyme glycerol-3-phosphate acyltransferase esterifies an acyl-group to the sn-1 position of sn-glycerol 3-phosphate to form 1-acyl-sn-glycerol 3-phosphate (lysophosphatidic acid or LPA). The next three steps are localized to the endoplasmic reticulum membrane. The enzyme 1-acyl-sn-glycerol-3-phosphate acyltransferase converts LPA into phosphatidic acid (1,2-diacyl-sn-glycerol 3-phosphate) by esterifying an acyl-group to the sn-2 position of the glycerol backbone. Next, magnesium-dependent phosphatidate phosphatase catalyzes the conversion of phosphatidic acid into diacylglycerol. Last, the enzyme diacylglycerol O-acyltransferase synthesizes triacylglycerol from diacylglycerol and a fatty acyl-CoA.